protein (wtscott31/megasphaera-mjr8396c-gem): 3-hydroxypropanoate cycle
Organism: Bifidobacterium adolescentis
3 reactions and 2 genes.

1. Propanoyl-CoA:carbon-dioxide ligase (ADP-forming), EC 6.4.1.3
   ATP + H2CO3 + Propionyl-CoA => Phosphate + H+ + ADP + D-methylmalonyl-CoA  (cytosol)
   Genes: WP_038445336.1 and WP_370866488.1

2. biotin-carboxyl-carrier-protein:carbon-dioxide ligase (ADP-forming), EC 6.3.4.14
   ATP + H2CO3 + Holo-[carboxylase] => Phosphate + H+ + ADP + Carboxybiotin-carboxyl-carrier protein  (cytosol)
   Genes: WP_038445336.1

3. butanoyl-CoA:carbon-dioxide ligase (ADP-forming), EC 6.4.1.3
   4 H+ + ATP + H2CO3 + Butyryl-CoA => Phosphate + ADP + Ethylmalonyl-CoA  (cytosol)
   Genes: WP_038445336.1 and WP_370866488.1